115544.0 (lanl/friendlyNets): Valine, leucine and isoleucine biosynthesis
Organism: Parasporobacterium paucivorans
10 reactions and 8 genes.
The model file names no subsystems; reactions are grouped by the subsystem or pathway that their identifiers have in BiGG, VMH, KEGG or MetaCyc, so a group may be only a fragment of its pathway.

1. acetyl-CoA:3-methyl-2-oxobutanoate C-acetyltransferase (thioester-hydrolysing, carboxymethyl-forming) (rxn00902_c0), EC 2.3.3.13, 4.1.3.12
   H2O + Acetyl-CoA + 3-Methyl-2-oxobutanoate => 2-Isopropylmalate + CoA + H+  (cytosol)
   Genes: SHJ49940.1

2. 2-Isopropylmalate hydro-lyase (rxn02789_c0), EC 4.2.1.33
   2-Isopropylmalate <=> H2O + 2-Isopropylmaleate  (cytosol)
   Genes: SHJ05060.1 or (SHJ05060.1 and SHJ05091.1) or SHJ05091.1

3. 3-Isopropylmalate hydro-lyase (rxn02811_c0), EC 4.2.1.33
   3-Isopropylmalate <=> 2-Isopropylmaleate + H2O  (cytosol)
   Genes: SHJ05060.1 or (SHJ05060.1 and SHJ05091.1) or SHJ05091.1

4. (R)-2,3-Dihydroxy-3-methylpentanoate:NADP+ oxidoreductase (isomerizing) (rxn03435_c0), EC 1.1.1.86
   2,3-Dihydroxy-3-methylvalerate + NADP <=> (R)-3-Hydroxy-3-methyl-2-oxopentanoate + NADPH + H+  (cytosol)
   Genes: SHJ05174.1

5. 3-Isopropylmalate:NAD+ oxidoreductase (rxn03062_c0), EC 1.1.1.85
   NAD + 3-Isopropylmalate <=> 2-isopropyl-3-oxosuccinate + NADH + H+  (cytosol)
   Genes: SHI55775.1

6. 2-Oxo-4-methyl-3-carboxypentanoate decarboxylation (rxn01208_c0)
   H+ + 2-isopropyl-3-oxosuccinate => CO2 + 4MOP  (cytosol)

7. (R)-2,3-Dihydroxy-3-methylpentanoate hydro-lyase (rxn03437_c0), EC 4.2.1.9
   2,3-Dihydroxy-3-methylvalerate => H2O + 3MOP  (cytosol)
   Genes: SHI55731.1

8. (2R,3S)-3-methylmalate:NAD+ oxidoreductase (rxn00735_c0), EC 1.1.1.85
   NADH + CO2 + 2-Oxobutyrate <=> D-erythro-3-Methylmalate + NAD  (cytosol)
   Genes: SHI55775.1

9. (R)-2,3-Dihydroxy-3-methylbutanoate:NADP+ oxidoreductase (isomerizing) (rxn03068_c0), EC 1.1.1.86
   NADP + 2,3-Dihydroxy-isovalerate <=> 2-Oxo-3-hydroxyisovalerate + NADPH + H+  (cytosol)
   Genes: SHJ05174.1

10. pyruvate:2-oxobutanoate acetaldehydetransferase (decarboxylating) (rxn08043_c0), EC 2.2.1.6
   Pyruvate + H+ + 2-Oxobutyrate => 2-Aceto-2-hydroxybutanoate + CO2  (cytosol)
   Genes: SHJ05208.1 or SHI55685.1

Genes: SHJ49940.1, SHJ05174.1, SHJ05060.1, SHJ05091.1, SHI55775.1, SHI55731.1, SHJ05208.1, SHI55685.1